# Carbon metabolism - Caldicellulosiruptor bescii
KEGG pathway ate01200
Organism: Caldicellulosiruptor bescii (Prokaryotes > Bacteria > other Bacillota > Caldicellulosiruptor)
Genes are placed on KEGG's reference pathway by orthology. The organism may not use every step.
Class: Pathway map

Glycolysis (Embden-Meyerhof pathway), glucose => pyruvate (module M00001, complete in this genome)
1. alpha-D-Glucose => alpha-D-Glucose 6-phosphate. ATP + alpha-D-Glucose <=> ADP + alpha-D-Glucose 6-phosphate (R01786, EC 2.7.1.2). Catalysed by glucokinase: Athe_0552.
2. alpha-D-Glucose 6-phosphate <=> D-Fructose 6-phosphate (R13199, EC 5.3.1.9). Catalysed by glucose/mannose-6-phosphate isomerase: Athe_0619.
3. D-Fructose 6-phosphate => D-Fructose 1,6-bisphosphate. ATP + D-Fructose 6-phosphate <=> ADP + D-Fructose 1,6-bisphosphate (R00756, EC 2.7.1.11). Catalysed by 6-phosphofructokinase 1: Athe_1265; ATP-dependent phosphofructokinase / diphosphate-dependent phosphofructokinase: Athe_1824.
4. D-Fructose 1,6-bisphosphate <=> Glycerone phosphate + D-Glyceraldehyde 3-phosphate (R01068, EC 4.1.2.13). Catalysed by fructose-bisphosphate aldolase, class II: Athe_0621, Athe_1995, Athe_2390.
5. Glycerone phosphate <=> D-Glyceraldehyde 3-phosphate. D-Glyceraldehyde 3-phosphate <=> Glycerone phosphate (R01015, EC 5.3.1.1). Catalysed by triosephosphate isomerase (TIM): Athe_1405.
6. D-Glyceraldehyde 3-phosphate <=> 3-Phospho-D-glyceroyl phosphate. D-Glyceraldehyde 3-phosphate + Orthophosphate + NAD+ <=> 3-Phospho-D-glyceroyl phosphate + NADH + H+ (R01061, EC 1.2.1.12). Catalysed by glyceraldehyde 3-phosphate dehydrogenase (phosphorylating): Athe_1406.
7. 3-Phospho-D-glyceroyl phosphate <=> 3-Phospho-D-glycerate. ATP + 3-Phospho-D-glycerate <=> ADP + 3-Phospho-D-glyceroyl phosphate (R01512, EC 2.7.2.3). Catalysed by phosphoglycerate kinase: Athe_1405.
8. 3-Phospho-D-glycerate <=> 2-Phospho-D-glycerate. 2-Phospho-D-glycerate <=> 3-Phospho-D-glycerate (R01518, EC 5.4.2.12). Catalysed by 2,3-bisphosphoglycerate-independent phosphoglycerate mutase: Athe_1404.
9. 2-Phospho-D-glycerate <=> Phosphoenolpyruvate. 2-Phospho-D-glycerate <=> Phosphoenolpyruvate + H2O (R00658, EC 4.2.1.11). Catalysed by enolase 1/2/3: Athe_1403.
10. Phosphoenolpyruvate => Pyruvate. ATP + Pyruvate <=> ADP + Phosphoenolpyruvate (R00200, EC 2.7.1.40). Catalysed by pyruvate kinase: Athe_1266.

Pentose phosphate pathway, non-oxidative phase, fructose-6P => ribose-5P (module M00007, complete in this genome)
1. D-Fructose 6-phosphate + D-Glyceraldehyde 3-phosphate <=> D-Erythrose 4-phosphate + D-Xylulose 5-phosphate (R01067, EC 2.2.1.1). Catalysed by transketolase: Athe_2059, Athe_2060, Athe_2328.
2. D-Erythrose 4-phosphate + D-Fructose 6-phosphate <=> Sedoheptulose 7-phosphate + D-Glyceraldehyde 3-phosphate. Sedoheptulose 7-phosphate + D-Glyceraldehyde 3-phosphate <=> D-Erythrose 4-phosphate + D-Fructose 6-phosphate (R08575, EC 2.2.1.2). Catalysed by transaldolase: Athe_1489.
3. Sedoheptulose 7-phosphate + D-Glyceraldehyde 3-phosphate <=> D-Ribose 5-phosphate + D-Xylulose 5-phosphate (R01641, EC 2.2.1.1). Catalysed by transketolase: Athe_2059, Athe_2060, Athe_2328.
4. D-Xylulose 5-phosphate <=> D-Ribulose 5-phosphate. D-Ribulose 5-phosphate <=> D-Xylulose 5-phosphate (R01529, EC 5.1.3.1). Catalysed by ribulose-phosphate 3-epimerase: Athe_1047.
5. D-Ribulose 5-phosphate <=> D-Ribose 5-phosphate. D-Ribose 5-phosphate <=> D-Ribulose 5-phosphate (R01056, EC 5.3.1.6). Catalysed by ribose 5-phosphate isomerase B: Athe_0632.

Citrate cycle, first carbon oxidation, oxaloacetate => 2-oxoglutarate (module M00010, complete in this genome)
1. Oxaloacetate + Acetyl-CoA <=> Citrate. Citrate + CoA <=> Acetyl-CoA + H2O + Oxaloacetate (R00351, EC 2.3.3.3). Catalysed by citrate (Re)-synthase: Athe_0518, Athe_2226.
2. Citrate => Isocitrate. Citrate <=> cis-Aconitate + H2O (R01325, EC 4.2.1.3). Catalysed by aconitate hydratase: Athe_0524. Then: Isocitrate <=> cis-Aconitate + H2O (R01900, EC 4.2.1.3). Catalysed by aconitate hydratase: Athe_0524. Alternatively: Citrate <=> Isocitrate (R01324, EC 4.2.1.3). Catalysed by aconitate hydratase: Athe_0524.
3. Isocitrate <=> 2-Oxoglutarate. Isocitrate + NAD+ <=> 2-Oxoglutarate + CO2 + NADH + H+ (R00709, EC 1.1.1.41). Catalysed by isocitrate dehydrogenase (NAD+): Athe_0525.

Cysteine biosynthesis, serine => cysteine (module M00021, complete in this genome)
1. L-Serine => O-Acetyl-L-serine. L-Serine + Acetyl-CoA <=> O-Acetyl-L-serine + CoA (R00586, EC 2.3.1.30). Catalysed by serine O-acetyltransferase: Athe_2254.
2. O-Acetyl-L-serine + Hydrogen sulfide => L-Cysteine. O-Acetyl-L-serine + Hydrogen sulfide <=> L-Cysteine + Acetate (R00897, EC 2.5.1.47). Catalysed by cysteine synthase: Athe_1165, Athe_1615.

Phosphate acetyltransferase-acetate kinase pathway, acetyl-CoA => acetate (module M00579, complete in this genome)
1. Acetyl-CoA <=> Acetyl phosphate. Acetyl-CoA + Orthophosphate <=> CoA + Acetyl phosphate (R00230, EC 2.3.1.8). Catalysed by phosphate acetyltransferase: Athe_1494.
2. Acetyl phosphate <=> Acetate. ATP + Acetate <=> ADP + Acetyl phosphate (R00315, EC 2.7.2.1). Catalysed by acetate kinase: Athe_1493.

Semi-phosphorylative Entner-Doudoroff pathway, gluconate => glycerate-3P (module M00308, partly present)
1. D-Gluconic acid => 2-Dehydro-3-deoxy-D-gluconate. Reaction R01538. No gene is listed for this step.
2. 2-Dehydro-3-deoxy-D-gluconate => 2-Dehydro-3-deoxy-6-phospho-D-gluconate. ATP + 2-Dehydro-3-deoxy-D-gluconate <=> ADP + 2-Dehydro-3-deoxy-6-phospho-D-gluconate (R01541, EC 2.7.1.45). Catalysed by 2-dehydro-3-deoxygluconokinase: Athe_2385.
3. 2-Dehydro-3-deoxy-6-phospho-D-gluconate <=> D-Glyceraldehyde 3-phosphate + Pyruvate (R05605, EC 4.1.2.14). Catalysed by 2-dehydro-3-deoxyphosphogluconate aldolase / (4S)-4-hydroxy-2-oxoglutarate aldolase: Athe_2386.
4. D-Glyceraldehyde 3-phosphate <=> 3-Phospho-D-glyceroyl phosphate. Reaction R01061 (Athe_1406), as in step 6 of module M00001.
5. 3-Phospho-D-glyceroyl phosphate <=> 3-Phospho-D-glycerate. Reaction R01512 (Athe_1405), as in step 7 of module M00001.

Serine biosynthesis, glycerate-3P => serine (module M00020, partly present)
1. 3-Phospho-D-glycerate => 3-Phosphonooxypyruvate. 3-Phospho-D-glycerate + NAD+ <=> 3-Phosphonooxypyruvate + NADH + H+ (R01513, EC 1.1.1.95). Catalysed by D-3-phosphoglycerate dehydrogenase / 2-oxoglutarate reductase: Athe_1994, Athe_2125.
2. 3-Phosphonooxypyruvate => O-Phospho-L-serine. Reaction R04173. No gene is listed for this step.
3. O-Phospho-L-serine => L-Serine. O-Phospho-L-serine + H2O <=> L-Serine + Orthophosphate (R00582, EC 3.1.3.3). Catalysed by phosphoserine phosphatase: Athe_1322.

Further reactions
- Fumarate <=> (S)-Malate. (S)-Malate <=> Fumarate + H2O (R01082, EC 4.2.1.2). Catalysed by fumarate hydratase subunit alpha: Athe_2746; fumarate hydratase subunit beta: Athe_0510.
- Acetyl-CoA <=> Pyruvate. 2 Reduced ferredoxin + Acetyl-CoA + CO2 + 2 H+ <=> 2 Oxidized ferredoxin + Pyruvate + CoA (R01196, EC 1.2.7.1, 1.2.7.11). Catalysed by pyruvate ferredoxin oxidoreductase alpha subunit: Athe_0876, Athe_1708; pyruvate ferredoxin oxidoreductase beta subunit: Athe_0877; pyruvate ferredoxin oxidoreductase delta subunit: Athe_0875; pyruvate ferredoxin oxidoreductase gamma subunit: Athe_0874, Athe_1709; 2-oxoglutarate/2-oxoacid ferredoxin oxidoreductase subunit alpha: Athe_1096; 2-oxoglutarate/2-oxoacid ferredoxin oxidoreductase subunit beta: Athe_1097.
- D-Erythrose 4-phosphate + Glycerone phosphate => Sedoheptulose 1,7-bisphosphate. Sedoheptulose 1,7-bisphosphate <=> Glycerone phosphate + D-Erythrose 4-phosphate (R01829, EC 4.1.2.13). Catalysed by fructose-bisphosphate aldolase, class II: Athe_0621, Athe_1995, Athe_2390.
- Pyruvate => Phosphoenolpyruvate. ATP + Pyruvate + Orthophosphate <=> AMP + Phosphoenolpyruvate + Diphosphate (R00206, EC 2.7.9.1). Catalysed by pyruvate, orthophosphate dikinase: Athe_1409.
- Succinyl-CoA <=> 2-Oxoglutarate. 2 Reduced ferredoxin + Succinyl-CoA + CO2 + 2 H+ <=> 2 Oxidized ferredoxin + 2-Oxoglutarate + CoA (R01197, EC 1.2.7.11, 1.2.7.3). Catalysed by 2-oxoglutarate/2-oxoacid ferredoxin oxidoreductase subunit alpha: Athe_1096; 2-oxoglutarate/2-oxoacid ferredoxin oxidoreductase subunit beta: Athe_1097; 2-oxoglutarate ferredoxin oxidoreductase subunit delta: Athe_1095; 2-oxoglutarate ferredoxin oxidoreductase subunit gamma: Athe_1098.
- Glycine => L-Serine. 5,10-Methylenetetrahydrofolate + Glycine + H2O <=> Tetrahydrofolate + L-Serine (R00945, EC 2.1.2.1). Catalysed by glycine hydroxymethyltransferase: Athe_1060.
- Glycine => Ammonia. Glycine + Tetrahydrofolate + NAD+ <=> 5,10-Methylenetetrahydrofolate + Ammonia + CO2 + NADH + H+ (R01221, EC 1.4.1.27). Catalysed by dihydrolipoyl dehydrogenase: Athe_0703.
- (S)-Malate <=> Pyruvate. (S)-Malate + NAD+ <=> Pyruvate + CO2 + NADH + H+ (R00214, EC 1.1.1.38). Catalysed by malate dehydrogenase (oxaloacetate-decarboxylating): Athe_1062.
- CO2 <=> Formylmethanofuran. Formylmethanofuran + 2 Oxidized ferredoxin + H2O <=> Methanofuran + 2 Reduced ferredoxin + CO2 + 2 H+ (R03015, EC 1.2.7.12). Catalysed by formylmethanofuran dehydrogenase subunit E: Athe_0277, Athe_0299.
- CO2 <=> CO. CO + H2O + 2 Oxidized ferredoxin <=> CO2 + 2 Reduced ferredoxin + 2 H+ (R07157, EC 1.2.7.4). Catalysed by anaerobic carbon-monoxide dehydrogenase iron sulfur subunit: Athe_0820, Athe_2359.
- Formate + Tetrahydrofolate => 10-Formyltetrahydrofolate. Tetrahydrofolate + Formate + ATP <=> ADP + Orthophosphate + 10-Formyltetrahydrofolate (R00943, EC 6.3.4.3). Catalysed by formate--tetrahydrofolate ligase: Athe_2208.
- 10-Formyltetrahydrofolate => 5,10-Methenyltetrahydrofolate. 5,10-Methenyltetrahydrofolate + H2O <=> 10-Formyltetrahydrofolate + H+ (R01655, EC 3.5.4.9). Catalysed by methylenetetrahydrofolate dehydrogenase (NADP+) / methenyltetrahydrofolate cyclohydrolase: Athe_0982.
- 5,10-Methenyltetrahydrofolate => 5,10-Methylenetetrahydrofolate. 5,10-Methylenetetrahydrofolate + NADP+ <=> 5,10-Methenyltetrahydrofolate + NADPH (R01220, EC 1.5.1.5). Catalysed by methylenetetrahydrofolate dehydrogenase (NADP+) / methenyltetrahydrofolate cyclohydrolase: Athe_0982.
- 5-Methyltetrahydrofolate + CO => Acetyl-CoA + Tetrahydrofolate. Tetrahydrofolate + Acetyl-CoA <=> 5-Methyltetrahydrofolate + CoA + CO (R10243, EC 2.1.1.258). Catalysed by 5-methyltetrahydrofolate corrinoid/iron sulfur protein methyltransferase: Athe_0749.
- Fumarate <=> Succinate. Fumarate + Coenzyme M + Coenzyme B <=> Succinate + Coenzyme M 7-mercaptoheptanoylthreonine-phosphate heterodisulfide (R10660, EC 1.3.4.1). Catalysed by fumarate reductase (CoM/CoB) subunit A: Athe_2084.
- Dihydrolipoylprotein => Lipoylprotein. Dihydrolipoylprotein + NAD+ <=> Lipoylprotein + NADH + H+ (R03815, EC 1.8.1.4). Catalysed by dihydrolipoyl dehydrogenase: Athe_0703.
- D-Ribose 5-phosphate <=> 5-Phospho-alpha-D-ribose 1-diphosphate. ATP + D-Ribose 5-phosphate <=> AMP + 5-Phospho-alpha-D-ribose 1-diphosphate (R01049, EC 2.7.6.1). Catalysed by ribose-phosphate pyrophosphokinase: Athe_0636.
- (Z)-But-2-ene-1,2,3-tricarboxylate <=> (2S,3R)-3-Hydroxybutane-1,2,3-tricarboxylate. (2S,3R)-3-Hydroxybutane-1,2,3-tricarboxylate <=> (Z)-But-2-ene-1,2,3-tricarboxylate + H2O (R04425, EC 4.2.1.99). Catalysed by aconitate hydratase A / 2-methylisocitrate dehydratase: Athe_0524.
- D-Glyceraldehyde => D-Glycerate. D-Glyceraldehyde + H2O + Oxidized ferredoxin <=> D-Glycerate + H+ + Reduced ferredoxin (R08571, EC 1.2.7.5). Catalysed by aldehyde:ferredoxin oxidoreductase: Athe_0821.
- Pyruvate => Acetyl-CoA. Pyruvate + CoA + NAD+ <=> Acetyl-CoA + CO2 + NADH + H+ (R00209, EC 1.2.1.104). Catalysed by dihydrolipoyl dehydrogenase: Athe_0703; pyruvate dehydrogenase E2 component (dihydrolipoyllysine-residue acetyltransferase): Athe_0702.
- 2-Oxoglutarate => Succinyl-CoA. 2-Oxoglutarate + CoA + NAD+ <=> Succinyl-CoA + CO2 + NADH + H+ (R08549, EC 1.2.1.105). Catalysed by dihydrolipoyl dehydrogenase: Athe_0703.
- alpha-D-Glucose 6-phosphate <=> beta-D-Fructose 6-phosphate (R02740, EC 5.3.1.9). Catalysed by glucose/mannose-6-phosphate isomerase: Athe_0619.
- Formylmethanofuran => Formate. Formylmethanofuran + H2O <=> Formate + Methanofuran (R08060, EC 1.2.7.12). Catalysed by formylmethanofuran dehydrogenase subunit E: Athe_0277, Athe_0299.

Modules complete in this genome
- Cysteine biosynthesis, serine => cysteine (M00021)
- Citrate cycle, first carbon oxidation, oxaloacetate => 2-oxoglutarate (M00010)
- Glycolysis, core module involving three-carbon compounds (M00002)
- PRPP biosynthesis, ribose-5P => PRPP (M00005)
- Glycolysis (Embden-Meyerhof pathway), glucose => pyruvate (M00001)
- Pentose phosphate pathway, non-oxidative phase, fructose-6P => ribose-5P (M00007)
- Phosphate acetyltransferase-acetate kinase pathway, acetyl-CoA => acetate (M00579)
- Pyruvate oxidation, pyruvate => acetyl-CoA (M00307)
